Valine, leucine, and isoleucine metabolism in Helicobacter pylori F57
Subsystem of AGORA2 Helicobacter pylori F57, a genome-scale metabolic model of Helicobacter pylori F57, version 2.01. It holds 15 reactions and 8 genes.
Reactions are grouped by the subsystem they have in other AGORA2 strains.

- (S)-2-Aceto-2-hydroxybutanoate ⇌ (R)-3-Hydroxy-3-methyl-2-oxopentanoate in the cytoplasm. (S)-2-Aceto-2-hydroxybutanoate isomerase (EC 1.1.1.86, 5.4.99.3), encoded by HPF57_RS01915 or WP_001207819.1 or WP_001207819.1 or HPF57_RS01915.
- (R)-2,3-Dihydroxy-3-methylpentanoate + NADP+ ⇌ (R)-3-Hydroxy-3-methyl-2-oxopentanoate + H+ + NADPH in the cytoplasm. (R)-2,3-Dihydroxy-3-methylpentanoate:NADP+ oxidoreductase (EC 1.1.1.86), encoded by WP_001207819.1 or HPF57_RS01915 or HPF57_RS01915 or WP_001207819.1.
- H+ + 2 Pyruvate → (S)-2-Acetolactate + CO2 in the cytoplasm. acetolactate synthase (EC 2.2.1.6), encoded by WP_000751323.1.
- (S)-2-Acetolactate ⇌ 2-Oxo-3-hydroxyisovalerate in the cytoplasm. (S)-2-Acetolactate isomerase (EC 5.4.99.3, 1.1.1.86), encoded by 866346.4.408.peg.
- (R)-2,3-Dihydroxy-3-methylbutanoate + NADP+ ⇌ 2-Oxo-3-hydroxyisovalerate + H+ + NADPH in the cytoplasm. ketol-acid reductoisomerase (2,3-dihydroxy-3-methylbutanoate) (EC 1.1.1.86), encoded by 866346.4.408.peg.
- (R)-2,3-Dihydroxy-3-methylbutanoate + NADP+ ⇌ (S)-2-Acetolactate + H+ + NADPH in the cytoplasm. ketol-acid reductoisomerase (2,3-dihydroxy-3-methylbutanoate) (EC 1.1.1.86), encoded by 866346.4.408.peg.
- H+ + Pyruvate + Thiamine diphosphate → CO2 + Hydroxy ethyl Thiamin diphosphate in the cytoplasm. pyruvatethiamin diphosphate acetaldehydetransferase (EC 2.2.1.6), encoded by WP_000751323.1.
- 2-Oxoglutarate + L-isoleucine ⇌ 3-methyl-2-oxopentanoate + L-glutamate in the cytoplasm. Isoleucine Transaminase (EC 2.6.1.42), encoded by 866346.4.1488_18.peg.
- 3-methyl-2-oxopentanoate + CoA + NAD+ → 2-methylbutanoyl-CoA(4-) + CO2 + NADH in the cytoplasm. 2-oxoisovalerate dehydrogenase (acylating; 3-methyl-2-oxopentanoate) (EC 1.2.1.25), no gene assigned.
- 2-Oxoglutarate + L-leucine ⇌ 4-methyl-2-oxopentanoate + L-glutamate in the cytoplasm. Leucine Transaminase (EC 2.6.1.42, 2.6.1.6, 2.6.1.67), encoded by 866346.4.1488_18.peg.
- 4-methyl-2-oxopentanoate + CoA + NAD+ ⇌ CO2 + Isovaleryl-CoA + NADH in the cytoplasm. 2-oxoisovalerate dehydrogenase (acylating; 4-methyl-2-oxopentaoate) (EC 1.2.1.25), no gene assigned.
- 2-Oxoglutarate + L-valine ⇌ 3-methyl-2-oxobutanoate + L-glutamate in the cytoplasm. Valine Transaminase (EC 2.6.1.42, 2.6.1.6), encoded by 866346.4.1488_18.peg.
- (S)-2-Aceto-2-hydroxybutanoate + H+ + NADPH ⇌ (R)-2,3-Dihydroxy-3-methylpentanoate + NADP+ in the cytoplasm. ketol-acid reductoisomerase (2-Acetolactate) (EC 1.1.1.86), encoded by 866346.4.408.peg.
- 2-methylacetoacetyl-CoA(4-) + CoA → Acetyl-CoA + Propanoyl-CoA in the cytoplasm. 2-Methylacetyl-CoA thiolase (EC 2.3.1.16), encoded by HPF57_RS03600.
- Acetoacetate + Succinyl-CoA ⇌ Acetoacetyl-CoA + Succinate in the cytoplasm. 3-oxoacid CoA-transferase (Succinyl-CoA: acetoacetate) (EC 2.8.3.5), encoded by HPF57_RS03610 or HPF57_RS03605.